One subsystem of 1653434.9 (emmamglass/ProbioticsAndWomensHealth), a genome-scale metabolic model of Sellimonas intestinalis: 43 reactions and 50 genes.
The model file names no subsystems; reactions are grouped by the subsystem or pathway that their identifiers have in BiGG, VMH, KEGG or MetaCyc, so a group may be only a fragment of its pathway.
The model names genes by KEGG entries, such as bpro:PMF13cell1_04264. These are probably homologs, not this organism's own genes.

1. S-Adenosyl-L-methionine:precorrin-3B C17-methyltransferase, EC 2.1.1.131
   Precorrin 3B + S-Adenosyl-L-methionine <=> Precorrin 4 + S-Adenosyl-homocysteine + 2 H+  (cytosol)
   Genes: bpro:PMF13cell1_04264 or ful:C4N20_15045

2. precorrin-3B C17-methyltransferase, EC 2.1.1.131
   Cobalt-precorrin 3 + S-Adenosyl-L-methionine <=> Cobalt-precorrin 4 + S-Adenosyl-homocysteine + H+  (cytosol)
   Genes: bpro:PMF13cell1_04264 or ful:C4N20_15045

3. S-adenosyl-L-methionine:precorrin-4 C11 methyltransferase, EC 2.1.1.133
   S-Adenosyl-L-methionine + Precorrin 4 <=> Precorrin 5 + S-Adenosyl-homocysteine + H+  (cytosol)
   Genes: bprm:CL3_26560

4. Precorrin-4 C11-Methyltransferase, EC 2.1.1.133
   S-Adenosyl-L-methionine + Cobalt-precorrin 4 <=> Cobalt-precorrin 5 + S-Adenosyl-homocysteine  (cytosol)
   Genes: bprm:CL3_26560

5. Uroporphyrinogen Methyltransferase, EC 2.1.1.107
   2 S-Adenosyl-L-methionine + UroporphyrinogenIII <=> Precorrin 2 + 2 S-Adenosyl-homocysteine + H+  (cytosol)
   Genes: rgn:RGna_05530

6. S-Adenosyl-L-Methionine:Cobalt-Precorrin-5B (C1)-Methyltransferase, EC 2.1.1.195
   Cobalt-precorrin 5B + S-Adenosyl-L-methionine <=> S-Adenosyl-homocysteine + H+ + Cobalt-precorrin 6  (cytosol)
   Genes: fpr:FP2_02770 or pth:PTH_0951 or fpa:FPR_29210 or rgn:RGna_05595

7. S-Adenosyl-L-Methionine:1-Precorrin-6Y C5,15-Methyltransferase (C-12-Decarboxylating), EC 2.1.1.132
   Precorrin 6B + 2 S-Adenosyl-L-methionine <=> Precorrin 8 + CO2 + 2 S-Adenosyl-homocysteine + 2 H+  (cytosol)
   Genes: rto:RTO_03980

8. S-Adenosyl-L-methionine:precorrin-4 C20-methyltransferase, EC 2.1.1.130
   S-Adenosyl-L-methionine + Precorrin 2 <=> Precorrin 3A + S-Adenosyl-homocysteine + H+  (cytosol)
   Genes: rgn:RGna_05590

9. S-adenosyl-L-methionine:cobalt-factor-II C20-methyltransferase, EC 2.1.1.151
   S-Adenosyl-L-methionine + Cobalt-precorrin 2 <=> Cobalt-factor III + S-Adenosyl-homocysteine + H+  (cytosol)
   Genes: rgn:RGna_05590

10. Precorrin 8X 11,12-methylmutase, EC 5.4.1.2, 5.4.99.61
   Precorrin 8 + 3 H+ <=> Hydrogenobyrinate  (cytosol)
   Genes: cct:CC1_11840 or riv:Riv7116_4739

11. rxn06887, EC 6.3.5.9
   2 H2O + 2 ATP + 2 L-Glutamine + Hydrogenobyrinate <=> Hydrogenobyrinate diamide + 2 ADP + 2 Phosphate + 2 L-Glutamate + 2 H+  (cytosol)
   Genes: rgn:RGna_05570

12. adenosylcobyric acid synthase (glutamine-hydrolysing), EC 6.3.5.10
   4 H2O + 4 ATP + 4 L-Glutamine + Adenosyl cobyrinate diamide <=> Adenosylcobyric acid + 4 ADP + 4 Phosphate + 4 L-Glutamate + 4 H+  (cytosol)
   Genes: rgn:RGna_05540

13. Cobyrinate:L-Glutamine Amido-Ligase (Adp-Forming), EC 6.3.5.11
   2 H2O + 2 ATP + 2 L-Glutamine + Cobyrinate <=> Cob(II)yrinate diamide + 2 ADP + 2 Phosphate + 2 L-Glutamate + 2 H+  (cytosol)
   Genes: rgn:RGna_05570

14. Hydrogenobyrinic-Acid-A,C-Diamide:Cobalt Cobalt-Ligase (Adp-Forming), EC 6.6.1.2
   H2O + ATP + Co2+ + Hydrogenobyrinate diamide <=> ADP + Phosphate + 5 H+ + Cob(II)yrinate diamide  (cytosol)
   Genes: aja:AJAP_07400

15. Adenosylcobinamide-Phosphate Synthase, EC 6.3.1.10
   ATP + (R)-1-Aminopropan-2-yl phosphate + Adenosylcobyric acid <=> ADP + Phosphate + H+ + Adenosyl cobinamide phosphate  (cytosol)
   Genes: rgn:RGna_05550

16. rxn04413, EC 2.7.1.156
   GTP + Adenosyl cobinamide <=> Adenosyl cobinamide phosphate + GDP + H+  (cytosol)
   Genes: bfi:CIY_15580 or cso:CLS_23950

17. Adenosyl cobinamide phosphate guanyltransferase, EC 2.7.7.62
   GTP + Adenosyl cobinamide phosphate <=> Adenosylcobinamide-GDP + PPi  (cytosol)
   Genes: bfi:CIY_15580 or cso:CLS_23950

18. Cobs, EC 2.7.8.26
   alpha-Ribazole + Adenosylcobinamide-GDP <=> H+ + GMP + Calomide  (cytosol)
   Genes: rgn:RGna_05560

19. Atp:Cob(I)Alamin Co-Beta-Adenosyltransferase, EC 2.5.1.17
   Cbl + ATP <=> Calomide + Triphosphate  (cytosol)
   Genes: salx:SALLE_v1c00930 or rto:RTO_03930

20. ATP:cobinamide Cobeta-adenosyltransferase, EC 2.5.1.17
   Cobinamide + ATP <=> Adenosyl cobinamide + Triphosphate  (cytosol)
   Genes: salx:SALLE_v1c00930 or rto:RTO_03930

21. ATP:cob(I)yrinic acid-a,c-diamide Cobeta-adenosyltransferase, EC 2.5.1.17
   Cob(I)yrinate diamide + ATP <=> Adenosyl cobyrinate diamide + Triphosphate  (cytosol)
   Genes: salx:SALLE_v1c00930 or rto:RTO_03930

22. Adenosyl cobinamide kinase, EC 2.7.1.156
   Adenosyl cobinamide + ATP <=> Adenosyl cobinamide phosphate + ADP + H+  (cytosol)
   Genes: bfi:CIY_15580 or cso:CLS_23950

23. adenosylcobyric acid:(R)-1-aminopropan-2-ol ligase (ADP-forming), EC 6.3.1.10
   1-Aminopropan-2-ol + ATP + Adenosylcobyric acid <=> ADP + Phosphate + H+ + Adenosyl cobinamide  (cytosol)
   Genes: rgn:RGna_05550

24. precorrin-6A reductase, EC 1.3.1.54
   Cobalt-precorrin 6 + NADPH + 2 H+ <=> Cobalt-precorrin 6B + NADP  (cytosol)
   Genes: rgn:RGna_05630

25. S-Adenosyl-L-methionine:uroporphyrin-III C-methyltransferase, EC 1.3.1.76
   NAD + Precorrin 2 <=> NADH + 2 H+ + Sirohydrochlorin  (cytosol)
   Genes: cpy:Cphy_1369

26. Anaerobic Cobalt Chelatase, EC 4.99.1.3
   Co2+ + Sirohydrochlorin <=> Cobalt-precorrin 2 + 2 H+  (cytosol)
   Genes: rgn:RGna_05600 or kal:KALB_1452 or rto:RTO_29530 or rho:RHOM_08995 or lgo:JCM16774_2166

27. Sirohydrochlorin Ferrochelatase, EC 4.99.1.4
   Fe2+ + Sirohydrochlorin <=> Siroheme + 2 H+  (cytosol)
   Genes: cpy:Cphy_1369

28. Cobalt-Precorrin5A Hydrolase, EC 3.7.1.12
   H2O + Cobalt-precorrin 5 <=> H+ + Acetaldehyde + Cobalt-precorrin 5B  (cytosol)
   Genes: rgn:RGna_05635

29. L-threonine-O-3-phosphate carboxy-lyase, EC 4.1.1.81
   L-Threonine phosphate + H+ => (R)-1-Aminopropan-2-yl phosphate + CO2  (cytosol)
   Genes: blab:EYS05_07785 or rto:RTO_04090

30. RXN-10642, EC 4.1.1.37
   UroporphyrinogenI + 4 H+ => CoproporphyrinogenI + 4 CO2  (cytosol)
   Genes: csci:HDCHBGLK_01351

31. CobT, EC 2.4.2.21
   Dimethylbenzimidazole + Nicotinate ribonucleotide <=> alpha-Ribazole 5'-phosphate + H+ + Niacin  (cytosol)
   Genes: rum:CK1_05870 or salj:SMD11_5474 or bpsa:BBU_1201

32. alpha-ribazole 5-phosphate phosphatase, EC 3.1.3.73
   H2O + alpha-Ribazole 5'-phosphate => alpha-Ribazole + Phosphate  (cytosol)
   Genes: bpro:PMF13cell1_03450 or thep:DYI95_010310 or rgn:RGna_05555

33. precorrin-8X methylmutase, EC 5.4.1.2, 5.4.99.60
   Cobalt-precorrin 8 <=> Cobyrinate + H+  (cytosol)
   Genes: cct:CC1_11840 or riv:Riv7116_4739

34. Atp-Dependent Ferredoxin:Protochlorophyllide-A 7,8-Oxidoreductase, EC 1.18.-.-, 1.3.7.7
   Protochlorophyllide + H2O + ATP + H+ <=> Chlorophyllide + ADP + Phosphate  (cytosol)
   Genes: paa:Paes_2027

35. precorrin-6Y:NADP+ oxidoreductase, EC 1.3.1.54
   Precorrin 6B + NADP <=> Precorrin 6A + NADPH + H+  (cytosol)
   Genes: rgn:RGna_05630

36. (4-[2-carboxyethyl]-3-[carboxymethyl]pyrrol-2-yl)methyltransferase (hydrolysing), EC 2.5.1.61, 4.3.1.8
   4 Porphobilinogen + H2O => 4 NH3 + Hydroxymethylbilane  (cytosol)
   Genes: rgn:RGna_05535

37. Hydroxymethylbilane hydro-lyase(cyclizing), EC 4.2.1.75
   Hydroxymethylbilane <=> H2O + UroporphyrinogenIII  (cytosol)
   Genes: rgn:RGna_05530

38. Uroporphyrinogen Iii Decarboxylase, EC 4.1.1.37
   UroporphyrinogenIII + 4 H+ => CoproporphyrinogenIII + 4 CO2  (cytosol)
   Genes: csci:HDCHBGLK_01351

39. Coproporphyrinogen-Iii:S-Adenosyl-L-Methionine Oxidoreductase(Decarboxylating), EC 1.3.98.3, 1.3.99.22
   2 S-Adenosyl-L-methionine + CoproporphyrinogenIII <=> ProtoporphyrinogenIX + 2 5'-Deoxyadenosine + 2 CO2 + 2 L-Methionine  (cytosol)
   Genes: apal:BN85408930 or ctc:CTC_02034 or cthm:CFE_1917 or csci:HDCHBGLK_02320 or csr:Cspa_c34350

40. protoporphyrinogen IX:menaquinone oxidoreductase, EC 1.3.5.3
   ProtoporphyrinogenIX + 3 mql7 <=> Protoporphyrin + 3 Menaquinol  (cytosol)
   Genes: ciu:G4D55_02785

41. Magnesium-protoporphyrin IX chelatase, EC 6.6.1.1
   Mg + Protoporphyrin + H2O + ATP <=> Mg-protoporphyrin IX + ADP + Phosphate + 3 H+  (cytosol)
   Genes: mka:MK0192 or cod:Cp106_1271

42. Ferroxidase, Iron Ii:Oxygen Oxidoreductase, EC 1.16.3.1
   O2 + 4 H+ + 4 Fe2+ <=> 4 fe3 + 2 H2O  (cytosol)
   Genes: bsol:FSW04_14200

43. (S)-4-Amino-5-oxopentanoate 4,5-aminomutase, EC 5.4.3.8
   L-Glutamate1-semialdehyde <=> 5-Aminolevulinate  (cytosol)
   Genes: nah:F5544_08375

Subsystem: Porphyrin and chlorophyll metabolism